Flavonoid, isoflavonoid, and polyphenol metabolism in Salmonella enterica subsp enterica serovar Newport str CVM 19470
Subsystem of AGORA2 Salmonella enterica subsp enterica serovar Newport str CVM 19470, a genome-scale metabolic model of Salmonella enterica subsp enterica serovar Newport str CVM 19470, version 2.01. It holds 22 reactions and 21 genes.

- S-Adenosyl-L-methionine + zymosterol ⇌ S-Adenosyl-L-homocysteine + Fecosterol + H+ in the cytosol. S-Adenosyl-L-methionine:zymosterol C-methyltransferase, encoded by SEEN470_RS27800 or WP_000816247.1.
- S-Adenosyl-L-methionine + Cycloartenol ⇌ 24-Methylenecycloartanol + S-Adenosyl-L-homocysteine + H+ in the cytosol. S-Adenosyl-L-methionine: Cycloartenol Methyltransferase, encoded by WP_000816247.1 or SEEN470_RS27800.
- Protein N6,N6-dimethyl-L-lysine + S-Adenosyl-L-methionine ⇌ Protein N6,N6,N6-trimethyl-L-lysine + S-Adenosyl-L-homocysteine in the cytosol. S-Adenosyl-L-methionine:cytochrome-c-L-lysine N6-methyltransferase, encoded by SEEN470_RS33735.
- S-Adenosyl-L-methionine + Calmodulin L-lysine ⇌ S-Adenosyl-L-homocysteine + Calmodulin N6-methyl-L-lysine + H+ in the cytosol. S-Adenosyl-L-methionine:calmodulin-L-lysine N6-methyltransferase, encoded by SEEN470_RS33735.
- 16-Methoxy-2,3-dihydro-3-hydroxytabersonine + S-Adenosyl-L-methionine ⇌ S-Adenosyl-L-homocysteine + Deacetoxyvindoline + H+ in the cytosol. S-adenosyl-L-methionine:16-methoxy-2,3-dihydro-3-hydroxytabersonine N-methyltransferase, encoded by SEEN470_RS26990 or WP_000805493.1.
- S-Adenosyl-L-methionine + Apigenin ⇌ Acacetin + S-Adenosyl-L-homocysteine + H+ in the cytosol. S-Adenosyl-L-methionine:5,7,4-trihydroxyflavone 4-O-methyltransferase, encoded by WP_000098878.1 or SEEN470_RS46295.
- Caffeoyl-CoA + Pelargonidin 3,5-di-beta-D-glucoside ⇌ CoA + H+ + Pelargonidin 3-glucoside 5-caffeoylglucoside in the cytosol. hydroxycinnamoyl-CoA:anthocyanidin 3,5-diglucoside 5-O-glucoside-6-O-hydroxycinnamoyltransferase, encoded by SEEN470_RS40230.
- Caffeoyl-CoA + Delphinidin 3,5-diglucoside ⇌ CoA + Delphinidin 3-glucoside 5-caffoyl-glucoside + H+ in the cytosol. hydroxycinnamoyl-CoA:anthocyanidin 3,5-diglucoside 5-O-glucoside-6-O-hydroxycinnamoyltransferase, encoded by SEEN470_RS40230.
- 4-coumaroyl-CoA(4-) + Pelargonidin 3,5-di-beta-D-glucoside ⇌ Pelargonidin 3-O-beta-D-glucoside 5-O-(6-coumaroyl-beta-D-glucoside) + CoA in the cytosol. hydroxycinnamoyl-CoA:anthocyanidin 3,5-diglucoside 5-O-glucoside-6-O-hydroxycinnamoyltransferase, encoded by SEEN470_RS40230.
- 4-coumaroyl-CoA(4-) + Delphinidin 3,5-diglucoside ⇌ Delphinidin 3-O-beta-D-glucoside 5-O-(6-coumaroyl-beta-D-glucoside) + CoA in the cytosol. hydroxycinnamoyl-CoA:anthocyanidin 3,5-diglucoside 5-O-glucoside-6-O-hydroxycinnamoyltransferase, encoded by SEEN470_RS40230.
- Caffeoyl-CoA + Cyanin ⇌ Cyanidin 3-glucoside 5-caffeoylglucoside + CoA + H+ in the cytosol. hydroxycinnamoyl-CoA:anthocyanidin 3,5-diglucoside 5-O-glucoside-6-O-hydroxycinnamoyltransferase, encoded by SEEN470_RS40230.
- 4-coumaroyl-CoA(4-) + Cyanin ⇌ Cyanidin 3-O-beta-D-glucoside 5-O-(6-coumaroyl-beta-D-glucoside) + CoA in the cytosol. hydroxycinnamoyl-CoA:anthocyanidin 3,5-diglucoside 5-O-glucoside-6-O-hydroxycinnamoyltransferase, encoded by SEEN470_RS40230.
- Kievitone hydrate ⇌ H2O + Kievitone in the cytosol. Kievitone-hydrate hydro-lyase, encoded by SEEN470_RS42090.
- 4-Methylumbelliferyl acetate + H2O ⇌ Acetate + H+ + Hymecromone in the cytosol. 4-Methylumbelliferyl-acetate acylhydrolase, encoded by SEEN470_RS44090 or WP_000801782.1.
- anthranilate + Malonyl-CoA ⇌ CoA + N-Malonylanthranilate in the cytosol. Malonyl-CoA:anthranilate N-malonyltransferase, encoded by WP_001186670.1 or SEEN470_RS27145.
- NAD+ + (R)-Mandelate ⇌ Benzoylformate + H+ + NADH in the cytosol. (R)-mandelate:NAD+ 2-oxidoreductase, encoded by SEEN470_RS30490 or WP_001289141.1 or WP_000799940.1.
- H2O + H+ + O2 + RCH2NH2 → Aldehyde + Hydrogen peroxide + Ammonium in the cytosol. RCH2NH2:oxygen oxidoreductase(deaminating)(flavin-containing), encoded by WP_001094307.1.
- O2 + Quercetin ⇌ 2-Protocatechoylphloroglucinolcarboxylate + carbon monoxide in the cytosol. quercetin:oxygen 2,3-oxidoreductase (decyclizing), encoded by WP_000639789.1 or WP_000809969.1.
- H2O + NAD+ + (R)-(+)-Citronellal ⇌ Citronellate + 2 H+ + NADH in the cytosol. (R)-(+)-Citronellal:NAD+ Oxidoreductase, encoded by WP_001289141.1 or WP_000799940.1 or SEEN470_RS30490.
- H2O + NAD+ + (S)-3,7-Dimethyloct-6-enal ⇌ Citronellate + 2 H+ + NADH in the cytosol. (S)-(-)-Citronellal:NAD+ Oxidoreductase, encoded by SEEN470_RS30490 or WP_000799940.1 or WP_001289141.1.
- Violaxanthin ⇌ Neoxanthin in the cytosol. violaxanthin-neoxanthin isomerase (epoxide-opening), encoded by SEEN470_RS36630 or SEEN470_RS38250.
- 9-cis-Neoxanthin ⇌ 9-cis-Violaxanthin in the cytosol. violaxanthin-neoxanthin isomerase (epoxide-opening), encoded by SEEN470_RS38250 or SEEN470_RS36630.